IMPSYN-HIGH-HCO3 in an organism or community that the file does not name
Subsystem of GCA_900537995.1 (dienerlab/2026_strain_course), a genome-scale metabolic model of an organism or community that the file does not name. It holds 4 reactions and 3 genes.

reaction | equation | compartment | EC | gene rule | PMID
rxn00800_c0: N6-(1,2-dicarboxyethyl)AMP AMP-lyase (fumarate-forming) | Adenylosuccinate <-> AMP + Fumarate | cytosol | 4.3.2.2 | LR027880_1_1261 | -
rxn03136_c0: 1-(5'-Phosphoribosyl)-5-amino-4-(N-succinocarboxamide)-imidazole AMP-lyase | SAICAR <-> H+ + Fumarate + AICAR | cytosol | 4.3.2.2 | LR027880_1_1261 | -
rxn05229_c0: NCAIR synthetase and NCAIR mutase | ATP + H2CO3 + AIR -> Phosphate + H+ + ADP + 5'-Phosphoribosyl-4-carboxy-5-aminoimidazole | cytosol | - | LR027880_1_1534 | -
rxn03147_c0: 1-(5-Phosphoribosyl)-5-amino-4-carboxyimidazole:L-aspartate ligase (ADP-forming) | ATP + L-Aspartate + 5'-Phosphoribosyl-4-carboxy-5-aminoimidazole -> Phosphate + H+ + ADP + SAICAR | cytosol | 6.3.2.6 | LR027880_1_1259 | -